A KEGG organism pathway
Organism: Erythrobacter sp. JK5 (Prokaryotes > Bacteria > Alphaproteobacteria > Erythrobacter)
Projected from a reference pathway through KEGG orthologs, so not all of it need apply to this organism.

## Reaction sequence 1
(1) L-Aspartate => Iminoaspartate. L-Aspartate + Oxygen <=> Iminoaspartate + Hydrogen peroxide (R00481, EC 1.4.3.16). Catalysed by L-aspartate oxidase: nadB (KDC96_11605).
(2) Iminoaspartate => Quinolinate. Quinolinate + 2 H2O + Orthophosphate <=> Iminoaspartate + Glycerone phosphate (R04292, EC 2.5.1.72). Catalysed by quinolinate synthase: nadA (KDC96_09710).
(3) Quinolinate => Nicotinate D-ribonucleotide. Nicotinate D-ribonucleotide + Diphosphate + CO2 <=> Quinolinate + 5-Phospho-alpha-D-ribose 1-diphosphate (R03348, EC 2.4.2.19). Catalysed by nicotinate-nucleotide pyrophosphorylase (carboxylating): nadC (KDC96_12620).
(4) Nicotinate D-ribonucleotide <=> Deamino-NAD+. ATP + Nicotinate D-ribonucleotide <=> Diphosphate + Deamino-NAD+ (R03005, EC 2.7.7.1, 2.7.7.18). Catalysed by nicotinate-nucleotide adenylyltransferase: KDC96_13190; bifunctional NMN adenylyltransferase/nudix hydrolase: KDC96_13950.
(5) Deamino-NAD+ => NAD+. ATP + Deamino-NAD+ + L-Glutamine + H2O <=> AMP + Diphosphate + NAD+ + L-Glutamate (R00257, EC 6.3.5.1). Catalysed by NAD+ synthase (glutamine-hydrolysing): KDC96_02655.

## Further reactions
  Maleamate => Maleic acid. Maleic acid + Ammonia <=> Maleamate + H2O (R03540, EC 3.5.1.107). Catalysed by maleamate amidohydrolase: KDC96_11090, KDC96_11345.
  Nicotinate D-ribonucleotide => Nicotinate D-ribonucleoside. Nicotinate D-ribonucleotide + H2O <=> Nicotinate D-ribonucleoside + Orthophosphate (R03346, EC 3.1.3.5). Catalysed by 5'/3'-nucleotidase: surE (KDC96_09605).
  Deamino-NAD+ => Nicotinate D-ribonucleotide. Deamino-NAD+ + H2O <=> AMP + Nicotinate D-ribonucleotide (R03004, EC 3.6.1.22, 3.6.1.9). Catalysed by NAD+ diphosphatase: nudC (KDC96_02480); nucleoside triphosphate diphosphatase: mazG (KDC96_04730).
  NAD+ => Nicotinamide D-ribonucleotide. NAD+ + H2O <=> AMP + Nicotinamide D-ribonucleotide (R00103, EC 3.6.1.22, 3.6.1.9). Catalysed by NAD+ diphosphatase: nudC; nucleoside triphosphate diphosphatase: mazG.
  Nicotinamide D-ribonucleotide <=> NAD+. ATP + Nicotinamide D-ribonucleotide <=> Diphosphate + NAD+ (R00137, EC 2.7.7.1, 2.7.7.18). Catalysed by nicotinate-nucleotide adenylyltransferase: KDC96_13190; bifunctional NMN adenylyltransferase/nudix hydrolase: KDC96_13950.
  NAD+ => NADP+. ATP + NAD+ <=> ADP + NADP+ (R00104, EC 2.7.1.23). Catalysed by NAD+ kinase: KDC96_05945.
  NAD+ => Nicotinamide. NAD+ + Histone N6-acetyl-L-lysine + H2O <=> Nicotinamide + Histone-L-lysine + O-Acetyl-ADP-ribose + H+ (R10633, EC 2.3.1.286). Catalysed by NAD-dependent protein deacetylase/lipoamidase: KDC96_15485.
  NAD+ => Nicotinamide. NAD+ + Protein N6-acetyl-L-lysine + H2O <=> Nicotinamide + Protein lysine + O-Acetyl-ADP-ribose + H+ (R10634, EC 2.3.1.286). Catalysed by NAD-dependent protein deacetylase/lipoamidase: KDC96_15485.
  NAD+ <=> NADP+. NADPH + NAD+ + H+ <=> NADP+ + NADH + H+ (R13176, EC 7.1.1.1). Catalysed by proton-translocating NAD(P)+ transhydrogenase subunit alpha: KDC96_08290, KDC96_08295.
  Nicotinamide D-ribonucleotide <=> Nicotinamide. Nicotinamide D-ribonucleotide + Diphosphate <=> Nicotinamide + 5-Phospho-alpha-D-ribose 1-diphosphate (R01271, EC 2.4.2.12). Catalysed by nicotinamide phosphoribosyltransferase: KDC96_13955.
  Nicotinamide D-ribonucleotide => Nicotinate D-ribonucleotide. Nicotinamide D-ribonucleotide + H2O <=> Nicotinate D-ribonucleotide + Ammonia (R02322, EC 3.5.1.42). Catalysed by nicotinamide-nucleotide amidase: KDC96_03840, KDC96_04680.
  Nicotinamide D-ribonucleotide => Nicotinamide-beta-riboside. Nicotinamide D-ribonucleotide + H2O <=> Nicotinamide-beta-riboside + Orthophosphate (R02323, EC 3.1.3.5). Catalysed by 5'/3'-nucleotidase: surE.

Name of this pathway: Nicotinate and nicotinamide metabolism - Erythrobacter sp. JK5
KEGG pathway eryt00760
Class: Metabolism > Metabolism of cofactors and vitamins

## Modules complete in this genome
  NAD biosynthesis, aspartate => quinolinate => NAD (M00115)
